Cardiolipin Biosynthesis CL(14:0/a-15:0/20:0/24:0) (SMP0662159)

Organism: Rattus norvegicus
Category: Metabolite Pathway / Metabolic
Propagated by homology from SMP0221643

Summary
Cardiolipin (CL) is an important component of the inner mitochondrial membrane where it constitutes about 20% of the total lipid composition. It is essential for the optimal function of numerous enzymes that are involved in mitochondrial energy metabolism (Wikipedia). Cardiolipin biosynthesis occurs mainly in the mitochondria, but there also exists an alternative synthesis route for CDP-diacylglycerol that takes place in the endoplasmic reticulum. This second route may supplement this pathway. All membrane-localized enzymes are coloured dark green in the image. First, dihydroxyacetone phosphate (or glycerone phosphate) from glycolysis is used by the cytosolic enzyme glycerol-3-phosphate dehydrogenase [NAD(+)] to synthesize sn-glycerol 3-phosphate. Second, the mitochondrial outer membrane enzyme glycerol-3-phosphate acyltransferase esterifies an acyl-group to the sn-1 position of sn-glycerol 3-phosphate to form 1-acyl-sn-glycerol 3-phosphate (lysophosphatidic acid or LPA). Third, the enzyme 1-acyl-sn-glycerol-3-phosphate acyltransferase converts LPA into phosphatidic acid (PA or 1,2-diacyl-sn-glycerol 3-phosphate) by esterifying an acyl-group to the sn-2 position of the glycerol backbone. PA is then transferred to the inner mitochondrial membrane to continue cardiolipin synthesis. Fourth, magnesium-dependent phosphatidate cytidylyltransferase catalyzes the conversion of PA into CDP-diacylglycerol. Fifth, CDP-diacylglycerol--glycerol-3-phosphate 3-phosphatidyltransferase synthesizes phosphatidylglycerophosphate (PGP). Sixth, phosphatidylglycerophosphatase and protein-tyrosine phosphatase dephosphorylates PGP to form phosphatidylglycerol (PG). Last, cardiolipin synthase catalyzes the synthesis of cardiolipin by transferring a phosphatidyl group from a second CDP-diacylglycerol to PG. It requires a divalent metal cation cofactor.

References
PMID 15057822, PMID 22673903, PMID 15489334, PMID 15632090